One subsystem of Acidaminococcus sp. D21 (cgj-tang/MAMBO_MCMC_run), a genome-scale metabolic model of Acidaminococcus intestini: 7 reactions and 9 genes.
The model file names no subsystems; reactions are grouped by the subsystem or pathway that their identifiers have in BiGG, VMH, KEGG or MetaCyc, so a group may be only a fragment of its pathway.

- L-alanine <-> D-alanine in the cytosol. alanine racemase (EC 5.1.1.1), encoded by 563191.3.peg.1464.
- 2 D-alanine + ATP -> ADP + D-Alanyl-D-alanine + H+ + phosphate in the cytosol. D-alanine--D-alanine ligase (EC 6.3.2.4), encoded by 0000000.0.peg.1848.
- 2-Oxoglutarate + L-alanine <-> L-glutamate(1-) + pyruvate in the cytosol. L-alanine transaminase (EC 2.6.1.2), no gene assigned.
- 2-Oxoglutarate + L-aspartate(1-) <-> L-glutamate(1-) + Oxaloacetate in the cytosol. aspartate transaminase (EC 2.6.1.1), encoded by 563191.3.peg.1150 or 563191.3.peg.1153 or 563191.3.peg.197 or 563191.3.peg.994.
- L-asparagine + H2O -> L-aspartate(1-) + Ammonium in the cytosol. L-Asparagine amidohydrolase Alanine and aspartate metabolism / Cyanoamino acid metabolism / Nitrogen metabolism EC:3.5.1.1 EC:3.5.1.38, encoded by 563191.3.peg.557.
- L-aspartate(1-) + ATP + L-citrulline <-> AMP + N(omega)-(L-Arginino)succinate + H+ + Diphosphate in the cytosol. argininosuccinate synthase, reversible (EC 6.3.4.5), encoded by 563191.3.peg.2024.
- L-aspartate(1-) -> Fumarate + Ammonium in the cytosol. L-aspartase (EC 4.3.1.1), encoded by 563191.3.peg.803.

Genes: 0000000.0.peg.1848, 563191.3.peg.1464, 563191.3.peg.2024, 563191.3.peg.803, 563191.3.peg.1150, 563191.3.peg.1153, 563191.3.peg.197, 563191.3.peg.994, 563191.3.peg.557

Subsystem: Alanine and Aspartate Metabolism